# De Novo Triacylglycerol Biosynthesis TG(18:3(6Z,9Z,12Z)/18:3(6Z,9Z,12Z)/22:6(4Z,7Z,10Z,13Z,16Z,19Z)) (SMP0066875, PW067885)

Organism: Mus musculus
Category: Metabolic
Propagated by homology from PW025485

## Description
A triglyceride (TG, triacylglycerol, TAG, or triacylglyceride) is an ester derived from glycerol and three fatty acids. Triglycerides are the main constituents of body fat in humans and other animals, as well as vegetable fat. They are also present in the blood to enable the bidirectional transference of adipose fat and blood glucose from the liver, and are a major component of human skin oils (Wikipedia). De novo biosynthesis of triglycerides is also known as the phosphatidic acid pathway, and it is mainly associated with the liver and adipose tissue. All membrane-localized enzymes are coloured dark green in the image. First, dihydroxyacetone phosphate (or glycerone phosphate) from glycolysis is used by the cytosolic enzyme glycerol-3-phosphate dehydrogenase [NAD(+)] to synthesize sn-glycerol 3-phosphate. Second, the mitochondrial outer membrane enzyme glycerol-3-phosphate acyltransferase esterifies an acyl-group to the sn-1 position of sn-glycerol 3-phosphate to form 1-acyl-sn-glycerol 3-phosphate (lysophosphatidic acid or LPA). The next three steps are localized to the endoplasmic reticulum membrane. The enzyme 1-acyl-sn-glycerol-3-phosphate acyltransferase converts LPA into phosphatidic acid (1,2-diacyl-sn-glycerol 3-phosphate) by esterifying an acyl-group to the sn-2 position of the glycerol backbone. Next, magnesium-dependent phosphatidate phosphatase catalyzes the conversion of phosphatidic acid into diacylglycerol. Last, the enzyme diacylglycerol O-acyltransferase synthesizes triacylglycerol from diacylglycerol and a fatty acyl-CoA.

## Proteins
Diacylglycerol O-acyltransferase 1 (Dgat1, Q9Z2A7); Glycerol-3-phosphate acyltransferase 1, mitochondrial (Gpam, Q61586); Phosphatidate phosphatase LPIN1 (Lpin1, Q91ZP3); 1-acyl-sn-glycerol-3-phosphate acyltransferase beta (Agpat2, Q8K3K7); Glycerol-3-phosphate dehydrogenase [NAD(+)], cytoplasmic (Gpd1, P13707)

## Metabolites
Coenzyme A; DG(18:3(6Z,9Z,12Z)/18:3(6Z,9Z,12Z)/0:0); Dihydroxyacetone phosphate; Docosahexaenoyl-CoA; Glycerol 3-phosphate; Hydrogen Ion; LPA(18:3(6Z,9Z,12Z)/0:0); NAD; NADH; PA(18:3(6Z,9Z,12Z)/18:3(6Z,9Z,12Z)); Phosphate; TG(18:3(6Z,9Z,12Z)/18:3(6Z,9Z,12Z)/22:6(4Z,7Z,10Z,13Z,16Z,19Z)); Water; gamma-Linolenoyl-CoA

## Reactions and transport
1. NADH + Dihydroxyacetone phosphate + Hydrogen Ion => NAD + Glycerol 3-phosphate; enzyme: Glycerol-3-phosphate dehydrogenase [NAD(+)], cytoplasmic (Gpd1)
2. gamma-Linolenoyl-CoA + Glycerol 3-phosphate => Coenzyme A + LPA(18:3(6Z,9Z,12Z)/0:0); enzyme: Glycerol-3-phosphate acyltransferase 1, mitochondrial (Gpam)
3. Transport: LPA(18:3(6Z,9Z,12Z)/0:0) [Mitochondrial Outer Membrane] => LPA(18:3(6Z,9Z,12Z)/0:0) [Endoplasmic Reticulum Membrane]
4. LPA(18:3(6Z,9Z,12Z)/0:0) + gamma-Linolenoyl-CoA => Coenzyme A + PA(18:3(6Z,9Z,12Z)/18:3(6Z,9Z,12Z)); enzyme: 1-acyl-sn-glycerol-3-phosphate acyltransferase beta (Agpat2)
5. Water + PA(18:3(6Z,9Z,12Z)/18:3(6Z,9Z,12Z)) => DG(18:3(6Z,9Z,12Z)/18:3(6Z,9Z,12Z)/0:0) + Phosphate; enzyme: Phosphatidate phosphatase LPIN1 (Lpin1)
6. Docosahexaenoyl-CoA + DG(18:3(6Z,9Z,12Z)/18:3(6Z,9Z,12Z)/0:0) => Coenzyme A + TG(18:3(6Z,9Z,12Z)/18:3(6Z,9Z,12Z)/22:6(4Z,7Z,10Z,13Z,16Z,19Z)); enzyme: Diacylglycerol O-acyltransferase 1 (Dgat1)

## Linked pathways
Glycolysis via Dihydroxyacetone phosphate

## References
PMID 8944226